Path2Models BMID000000142462: Pyruvate metabolism
Organism: Methanomethylovorans hollandica (strain DSM 15978 / NBRC 107637 / DMS1)
22 reactions and 25 genes.
The model assigns no subsystems; reactions are grouped by the KEGG pathway of their KEGG reaction, so a group may be only a fragment of its pathway. Arrows are two-way because the pipeline did not curate directions.

1. (S)-malate hydro-lyase (fumarate-forming) (MNXR2338_i), EC 4.2.1.2
   H2O + fumarate(2-) <-> (S)-malate  (intracellular)
   Genes: METHO_RS08385 [Metho_1749] or METHO_RS08390 [Metho_1750]
   KEGG R01082

2. (S)-malate:NAD+ oxidoreductase (MNXR3464_i), EC 1.1.1.299, 1.1.1.37, 1.1.1.38
   H(+) + NADH(2-) + oxaloacetate <-> NAD(+) + (S)-malate  (intracellular)
   Genes: mdh [Metho_2062]
   KEGG R00342

3. (S)-malate:NADP+ oxidoreductase (MNXR3468_i), EC 1.1.1.299, 1.1.1.82
   H(+) + oxaloacetate + NADPH <-> NADP(+) + (S)-malate  (intracellular)
   Genes: mdh [Metho_2062]
   KEGG R00343

4. enzyme N6-(dihydrolipoyl)lysine:NAD+ oxidoreductase (MNXR60456_i), EC 1.8.1.4
   H(+) + NADH(2-) + Enzyme N6-(lipoyl)lysine <-> dihydrolipoylprotein + NAD(+)  (intracellular)
   Genes: METHO_RS11505 [Metho_2396] or METHO_RS03495 [Metho_0722] or METHO_RS03500 [Metho_0723] or METHO_RS11700 [Metho_2438] or porD [Metho_2439] or porA [Metho_2440] or porB [Metho_2441]
   KEGG R07618

5. acetyl-CoA:enzyme N6-(dihydrolipoyl)lysine S-acetyltransferase (MNXR15075_i), EC 2.3.1.12
   dihydrolipoylprotein + acetyl-CoA(4-) <-> CoA + [Dihydrolipoyllysine-residue acetyltransferase] S-acetyldihydrolipoyllysine  (intracellular)
   Genes: METHO_RS11505 [Metho_2396] or METHO_RS11700 [Metho_2438] or porD [Metho_2439] or porA [Metho_2440] or porB [Metho_2441]
   KEGG R02569

6. R03270 (MNXR59470_i), EC 1.2.4.1
   H(+) + [Dihydrolipoyllysine-residue acetyltransferase] S-acetyldihydrolipoyllysine + Thiamine diphosphate <-> 2-Hydroxyethyl-ThPP + Enzyme N6-(lipoyl)lysine  (intracellular)
   Genes: METHO_RS11505 [Metho_2396] or METHO_RS11700 [Metho_2438] or porD [Metho_2439] or porA [Metho_2440] or porB [Metho_2441]
   KEGG R03270

7. pyruvate:thiamin diphosphate acetaldehydetransferase (decarboxylating) (MNXR59103_i), EC 1.2.4.1, 2.2.1.6, 4.1.1.1
   H(+) + H(+) + pyruvate + Thiamine diphosphate <-> CO(2) + 2-Hydroxyethyl-ThPP  (intracellular)
   Genes: ilvN [Metho_1790] or METHO_RS08590 [Metho_1791] or METHO_RS11305 [Metho_2355] or METHO_RS11505 [Metho_2396] or METHO_RS11700 [Metho_2438] or porD [Metho_2439] or porA [Metho_2440] or porB [Metho_2441]
   KEGG R00014

8. pyruvate:ferredoxin 2-oxidoreductase (CoA-acetylating) (MNXR56605_i), EC 1.2.7.-, 1.2.7.1
   H(+) + CO(2) + reduced ferredoxin + acetyl-CoA(4-) <-> CoA + oxidized ferredoxin + pyruvate  (intracellular)
   Genes: METHO_RS11700 [Metho_2438] or porD [Metho_2439] or porA [Metho_2440] or porB [Metho_2441] or METHO_RS11505 [Metho_2396]
   KEGG R01196

9. ATP:pyruvate 2-O-phosphotransferase (MNXR4545_i), EC 2.7.1.40
   pyruvate + ATP <-> H(+) + ADP + phosphoenolpyruvate  (intracellular)
   Genes: pyk [Metho_1947] or ndk [Metho_1518] or ppsA [Metho_1310]
   KEGG R00200

10. ATP:pyruvate,phosphate phosphotransferase (MNXR4389_i), EC 2.7.9.1
   pyruvate + ATP + phosphate <-> H(+) + diphosphate(3-) + AMP + phosphoenolpyruvate  (intracellular)
   Genes: ppdK [Metho_1630]
   KEGG R00206

11. ATP:pyruvate,water phosphotransferase (MNXR4414_i), EC 2.7.9.2
   H2O + pyruvate + ATP <-> 2 H(+) + AMP + phosphoenolpyruvate + phosphate  (intracellular)
   Genes: ppsA [Metho_1310] or pyk [Metho_1947]
   KEGG R00199

12. NTP:pyruvate O2-phosphotransferase (MNXR15015_i), EC 2.7.1.40
   pyruvate + ribonucleoside triphosphate <-> ribonucleoside diphosphate + phosphoenolpyruvate  (intracellular)
   Genes: pyk [Metho_1947] or ppsA [Metho_1310]
   KEGG R02320

13. ATP:acetate adenylyltransferase (MNXR56306_i), EC 6.2.1.1
   H(+) + acetate + ATP <-> diphosphate(3-) + acetyl AMP  (intracellular)
   Genes: METHO_RS06405 [Metho_1338] or METHO_RS09805 [Metho_2047] or acs [Metho_2385]
   KEGG R00316

14. acetyl adenylate:CoA acetyltransferase (MNXR56276_i), EC 6.2.1.1
   H(+) + AMP + acetyl-CoA(4-) <-> CoA + acetyl AMP  (intracellular)
   Genes: METHO_RS06405 [Metho_1338] or METHO_RS09805 [Metho_2047] or acs [Metho_2385]
   KEGG R00236

15. Pyruvate:carbon-dioxide ligase (ADP-forming) (MNXR4112_i), EC 6.4.1.1
   pyruvate + ATP + bicarbonate <-> H(+) + oxaloacetate + ADP + phosphate  (intracellular)
   Genes: oadA [Metho_0789]
   KEGG R00344

16. oxaloacetate carboxy-lyase (pyruvate-forming) (MNXR3932_i), EC 1.1.1.38, 1.1.1.40, 4.1.1.-, 4.1.1.3
   H(+) + oxaloacetate <-> CO(2) + pyruvate  (intracellular)
   Genes: oadA [Metho_0789]
   KEGG R00217, R00219

17. Acetyl-CoA:formate C-acetyltransferase (MNXR4175_i), EC 1.97.1.4, 2.3.1.54
   CoA + pyruvate <-> acetyl-CoA(4-) + formate  (intracellular)
   Genes: METHO_RS11505 [Metho_2396] or METHO_RS11700 [Metho_2438] or porD [Metho_2439] or porA [Metho_2440] or porB [Metho_2441]
   KEGG R00212

18. Acetyl-CoA:acetyl-CoA C-acetyltransferase (MNXR341_i), EC 2.3.1.16, 2.3.1.9
   CoA + acetoacetyl-CoA(4-) <-> 2 acetyl-CoA(4-)  (intracellular)
   Genes: METHO_RS11400 [Metho_2374]
   KEGG R00238

19. acetyl-CoA:3-methyl-2-oxobutanoate C-acetyltransferase (thioester-hydrolysing, carboxymethyl-forming) (MNXR3135_i), EC 2.3.3.13, 4.1.3.12
   H2O + acetyl-CoA(4-) + 3-methyl-2-oxobutanoate <-> H(+) + CoA + (2S)-2-isopropylmalate(2-)  (intracellular)
   Genes: METHO_RS11535 [Metho_2402]
   KEGG R01213

20. acetyl-CoA:2-oxoglutarate C-acetyltransferase (thioester-hydrolysing, carboxymethyl forming) (MNXR2925_i), EC 2.3.3.14, 4.1.3.21
   H2O + 2-oxoglutarate + acetyl-CoA(4-) <-> H(+) + (2R)-homocitrate + CoA  (intracellular)
   Genes: METHO_RS04270 [Metho_0886]
   KEGG R00271

21. Acetate:CoA ligase (ADP-forming) (MNXR9724_i), EC 6.2.1.13
   CoA + acetate + ATP <-> acetyl-CoA(4-) + ADP + phosphate  (intracellular)
   Genes: METHO_RS06405 [Metho_1338] or METHO_RS09805 [Metho_2047] or acs [Metho_2385]
   KEGG R00229

22. Acetyl phosphate phosphohydrolase (MNXR461_i), EC 3.6.1.7
   H2O + acetyl phosphate(2-) <-> H(+) + acetate + phosphate  (intracellular)
   Genes: METHO_RS02420 [Metho_0495]
   KEGG R00317